One subsystem of AGORA 1.03 Butyrivibrio crossotus DSM 2876, a genome-scale metabolic model of Butyrivibrio crossotus DSM 2876: 5 reactions and 7 genes.

- Fumarate + H2O <-> (S)-malate(2-) in the cytosol. Fumarase (EC 4.2.1.2), encoded by 511680.4.peg.689 or 511680.4.peg.690.
- (S)-malate(2-) + NAD+ -> CO2 + NADH + pyruvate in the cytosol. malic enzyme (NAD) (EC 1.1.1.38, 1.1.1.39), encoded by 511680.4.peg.2075.
- Isocitrate + NADP+ -> 2-Oxoglutarate + CO2 + NADPH in the cytosol. Isocitrate Dehydrogenase (NADP), encoded by 511680.4.peg.1655.
- Citrate + CoA + H+ <-> Acetyl-CoA + H2O + Oxaloacetate in the cytosol. Oxaloacetate synthase, reversible, encoded by 511680.4.peg.1368 or 511680.4.peg.569.
- ATP + Oxaloacetate <-> ADP + CO2 + Phosphoenolpyruvate in the cytosol. phosphoenolpyruvate carboxykinase, encoded by 511680.4.peg.2038.

Subsystem: Citric acid cycle